Reactions with no subsystem in Rhizobium leguminosarum bv. trifolii WSM1689 (part 1 of 2)
Subsystem of KBase model GCF_000517605.1, a genome-scale metabolic model of Rhizobium leguminosarum bv. trifolii WSM1689. It holds 237 reactions and 259 genes.

1. FACOAL160(ISO), EC 6.2.1.3
   ATP + CoA + fa6 => PPi + AMP + fa6coa  (cytosol)
   Genes: RLEG3_RS24550 and RLEG3_RS24075 and RLEG3_RS00710 and RLEG3_RS03270 and RLEG3_RS03830

2. isohexadecanoyl-1-acylglycerol-3-phosphate O-acyltransferase, EC 2.3.1.51
   fa6coa + 1-isohexadecanoyl-sn-glycerol 3-phosphate => CoA + H+ + 1,2-diisohexadecanoyl-sn-glycerol 3-phosphate  (cytosol)
   Genes: RLEG3_RS32985 and RLEG3_RS19660 and RLEG3_RS00105

3. isohexadecanoyl-phosphatidate cytidylyltransferase, EC 2.7.7.41
   CTP + 1,2-diisohexadecanoyl-sn-glycerol 3-phosphate <=> PPi + H+ + CDP-1,2-diisohexadecanoylglycerol  (cytosol)
   Genes: RLEG3_RS32990 and RLEG3_RS09090

4. isohexadecanoyl-CDPdiacylglycerol-serine O-phosphatidyltransferase, EC 2.7.8.8
   L-Serine + CDP-1,2-diisohexadecanoylglycerol => CMP + 2 H+ + Diisohexadecanoylphosphatidylserine  (cytosol)
   Genes: RLEG3_RS06115

5. isohexadecanoyl-phosphatidylserine decarboxylase, EC 4.1.1.65
   2 H+ + Diisohexadecanoylphosphatidylserine <=> CO2 + Diisohexadecanoylphosphatidylethanolamine  (cytosol)
   Genes: RLEG3_RS06120

6. isohexadecanoyl-CDPdiacylglycerol:sn-glycerol-3-phosphate 3-phosphatidyltransferase, EC 2.7.8.5
   Glycerol-3-phosphate + CDP-1,2-diisohexadecanoylglycerol <=> CMP + Diisohexadecanoylphosphatidylglycerophosphate  (cytosol)
   Genes: RLEG3_RS15685 and RLEG3_RS06390 and RLEG3_RS32980

7. isohexadecanoyl-Phosphatidylglycerophosphate phosphohydrolase, EC 3.1.3.27
   H2O + Diisohexadecanoylphosphatidylglycerophosphate => Phosphate + H+ + Diisohexadecanoylphosphatidylglycerol  (cytosol)
   Genes: RLEG3_RS21305

8. isohexadecanoyl-cardiolipin synthase
   2 Diisohexadecanoylphosphatidylglycerol <=> Glycerol + Isohexadecanoylcardiolipin (B. subtilis)  (cytosol)
   Genes: RLEG3_RS28980

9. stearoyl-cardiolipin synthase
   2 Phosphatidylglycerol dioctadecanoyl <=> Glycerol + Stearoylcardiolipin (B. subtilis)  (cytosol)
   Genes: RLEG3_RS28980

10. isoheptadecanoyl-cardiolipin synthase
   2 Diisoheptadecanoylphosphatidylglycerol <=> Glycerol + Isoheptadecanoylcardiolipin (B. subtilis)  (cytosol)
   Genes: RLEG3_RS28980

11. anteisoheptadecanoyl-cardiolipin synthase
   2 Dianteisoheptadecanoylphosphatidylglycerol <=> Glycerol + Anteisoheptadecanoylcardiolipin (B. subtilis)  (cytosol)
   Genes: RLEG3_RS28980

12. myristoyl-cardiolipin synthase
   2 Phosphatidylglycerol ditetradecanoyl <=> Glycerol + Myristoylcardiolipin (B. subtilis)  (cytosol)
   Genes: RLEG3_RS28980

13. isopentadecanoyl-cardiolipin synthase
   2 Diisopentadecanoylphosphatidylglycerol <=> Glycerol + Isopentadecanoylcardiolipin (B. subtilis)  (cytosol)
   Genes: RLEG3_RS28980

14. palmitoyl-cardiolipin synthase
   2 Phosphatidylglycerol dihexadecanoyl <=> Glycerol + Palmitoylcardiolipin (B. subtilis)  (cytosol)
   Genes: RLEG3_RS28980

15. isotetradecanoyl-cardiolipin synthase
   2 Diisotetradecanoylphosphatidylglycerol <=> Glycerol + Isotetradecanoylcardiolipin (B. subtilis)  (cytosol)
   Genes: RLEG3_RS28980

16. anteisopentadecanoyl-cardiolipin synthase
   2 Dianteisopentadecanoylphosphatidylglycerol <=> Glycerol + Anteisopentadecanoylcardiolipin (B. subtilis)  (cytosol)
   Genes: RLEG3_RS28980

17. GramNegativeBiomass auto biomass
   35.5403 H2O + 40.1102 ATP + 0.00309647 NAD + 0.00309647 NADP + 0.00309647 CoA + 0.00309647 FAD + 0.00309647 Pyridoxal phosphate + 0.00309647 S-Adenosyl-L-methionine + 0.219088 L-Glutamate + 0.00309647 Heme + 0.00309647 Mn2+ + 0.50987 Glycine + 0.00309647 Zn2+ + 0.427934 L-Alanine + 0.135407 GTP + 0.285438 L-Lysine + 0.200831 L-Aspartate + 0.00309647 GSH + 0.00309647 Sulfate + 0.246697 L-Arginine + 0.0841036 CTP + 0.219088 L-Glutamine + 0.179456 L-Serine + 0.00309647 TPP + 0.00309647 Cu2+ + 0.127801 L-Methionine + 0.0908319 UTP + 0.00309647 Ca2+ + 0.0472019 L-Tryptophan + 0.154519 L-Phenylalanine + 0.120677 L-Tyrosine + 0.0761465 L-Cysteine + 0.00309647 Tetrahydrofolate + 0.00309647 Cl- + 0.375389 L-Leucine + 0.0125268 dATP + 0.00309647 Putrescine + 0.0792636 L-Histidine + 0.184355 L-Proline + 0.200831 L-Asparagine + 0.00309647 Co2+ + 0.352233 L-Valine + 0.211073 L-Threonine + 0.00309647 Calomide + 0.00309647 10-Formyltetrahydrofolate + 0.00309647 K+ + 0.00309647 Riboflavin + 0.019511 dGTP + 0.00309647 Mg + 0.00309647 Spermidine + 0.241799 L-Isoleucine + 0.00309647 5-Methyltetrahydrofolate + 0.019511 dCTP + 0.0125268 TTP + 0.00309647 Siroheme + 0.0250106 Bactoprenyl diphosphate + 0.00309647 Fe2+ + 0.00309647 fe3 + 0.00309647 ACP + 0.00309647 2-Demethylmenaquinone 8 + 0.0250106 core oligosaccharide lipid A + 0.00309647 Menaquinone 8 + 0.010648 phosphatidylethanolamine dioctadecanoyl + 0.010648 Phosphatidylglycerol dioctadecanoyl + 0.00309647 Ubiquinone-8 + 0.0250106 Peptidoglycan polymer (n subunits) + 0.010648 Diisoheptadecanoylphosphatidylethanolamine + 0.010648 Dianteisoheptadecanoylphosphatidylethanolamine + 0.010648 Diisoheptadecanoylphosphatidylglycerol + 0.010648 Dianteisoheptadecanoylphosphatidylglycerol + 0.010648 Stearoylcardiolipin (B. subtilis) + 0.010648 Isoheptadecanoylcardiolipin (B. subtilis) + 0.010648 Anteisoheptadecanoylcardiolipin (B. subtilis) + Protein biosynthesis + DNA replication + RNA transcription => 40 ADP + 39.9969 Phosphate + 0.484594 PPi + 40 H+ + 0.00309647 Dimethylbenzimidazole + 0.00309647 Cobinamide + Biomass + 0.00309647 apo-ACP + 0.0250106 Peptidoglycan polymer (n-1 subunits)  (cytosol)

18. Teichoic acid (glucose substituted) export, EC 3.6.3.40
   Prenol-45n teichoic acid-glucose substituted + Peptidoglycan polymer (n-1 subunits) <=> H+ + Undecaprenylphosphate + glycerol teichoic acid (n=45), linked, glucose substituted  (cytosol)
   Genes: RLEG3_RS02090

19. Teichoic acid (unsubstituted) export, EC 3.6.3.40
   Prenol-45n teichoic acid + Peptidoglycan polymer (n-1 subunits) <=> H+ + Undecaprenylphosphate + glycerol teichoic acid (n=45), linked, unsubstituted  (cytosol)
   Genes: RLEG3_RS02090

20. Teichoic acid (D-alanine substituted) export, EC 3.6.3.40
   Prenol-45n teichoic acid-alanine substituted + Peptidoglycan polymer (n-1 subunits) <=> H+ + Undecaprenylphosphate + glycerol teichoic acid (n=45), linked, D-ala substituted  (cytosol)
   Genes: RLEG3_RS02090

21. Peptidoglycan subunit synthesis
   Undecaprenyl-diphospho-N-acetylmuramoyl--N-acetylglucosamine-L-ala-D-glu-meso-2-6-diaminopimeloyl-D-ala-D-ala + Peptidoglycan polymer (n-1 subunits) <=> Bactoprenyl diphosphate + Peptidoglycan polymer (n subunits)  (cytosol)
   Genes: RLEG3_RS28060 and RLEG3_RS04730 and RLEG3_RS22410 and RLEG3_RS07255 and RLEG3_RS05435

22. isohexadecanoyl-Diacylglycerol kinase, EC 2.7.1.107
   ATP + 1,2-Diisohexadecanoyl-sn-glycerol <=> ADP + 1,2-diisohexadecanoyl-sn-glycerol 3-phosphate  (cytosol)
   Genes: RLEG3_RS11790

23. isohexadecanoyl-glycerol-3-phosphate O-acyltransferase, EC 2.3.1.15
   Glycerol-3-phosphate + fa6coa => CoA + 1-isohexadecanoyl-sn-glycerol 3-phosphate  (cytosol)
   Genes: RLEG3_RS06700 and RLEG3_RS07220

24. 14-methyl-pentadecanoyl-ACP:[acyl-carrier-protein] transferase, EC 2.3.1.0
   CoA + 2 H+ + 14-methyl-pentadecanoyl-ACP <=> fa6coa + ACP  (cytosol)
   Genes: RLEG3_RS06245

25. [Acyl-carrier-protein] acetyltransferase
   CoA + Myristoyl-ACP <=> Myristoyl-CoA + ACP  (cytosol)
   Genes: RLEG3_RS06245

26. myristoyl-glycerol-3-phosphate O-acyltransferase, EC 2.3.1.15
   Glycerol-3-phosphate + Myristoyl-CoA => CoA + 1-tetradecanoyl-sn-glycerol 3-phosphate  (cytosol)
   Genes: RLEG3_RS06700 and RLEG3_RS07220

27. myristoyl-1-acylglycerol-3-phosphate O-acyltransferase, EC 2.3.1.51
   H+ + Myristoyl-CoA + 1-tetradecanoyl-sn-glycerol 3-phosphate => CoA + 1,2-ditetradecanoyl-sn-glycerol 3-phosphate  (cytosol)
   Genes: RLEG3_RS32985 and RLEG3_RS19660 and RLEG3_RS00105

28. stearyl-ACP:[acyl-carrier-protein] transferase, EC 2.3.1.3
   CoA + H+ + Octodecanoyl-ACP <=> strcoa + ACP  (cytosol)
   Genes: RLEG3_RS06245

29. stearoyl-1-acylglycerol-3-phosphate O-acyltransferase, EC 2.3.1.51
   H+ + strcoa + 1-octadecanoyl-sn-glycerol 3-phosphate => CoA + 1,2-dioctadecanoyl-sn-glycerol 3-phosphate  (cytosol)
   Genes: RLEG3_RS19660 and RLEG3_RS32985 and RLEG3_RS00105

30. 13-methyl-tetra-decanoyl-ACP:[acyl-carrier-protein] transferase, EC 2.3.1.0
   CoA + 2 H+ + 13-methyl-tetra-decanoyl-ACP <=> fa3coa + ACP  (cytosol)
   Genes: RLEG3_RS06245

31. isopentadecanoyl-glycerol-3-phosphate O-acyltransferase, EC 2.3.1.15
   Glycerol-3-phosphate + fa3coa => CoA + 1-isopentadecanoyl-sn-glycerol 3-phosphate  (cytosol)
   Genes: RLEG3_RS06700 and RLEG3_RS07220

32. isopentadecanoyl-1-acylglycerol-3-phosphate O-acyltransferase, EC 2.3.1.51
   fa3coa + 1-isopentadecanoyl-sn-glycerol 3-phosphate => CoA + H+ + 1,2-diisopentadecanoyl-sn-glycerol 3-phosphate  (cytosol)
   Genes: RLEG3_RS19660 and RLEG3_RS32985 and RLEG3_RS00105

33. isopentadecanoyl-Diacylglycerol kinase, EC 2.7.1.107
   ATP + 1,2-Diisopentadecanoyl-sn-glycerol <=> ADP + 1,2-diisopentadecanoyl-sn-glycerol 3-phosphate  (cytosol)
   Genes: RLEG3_RS11790

34. isopentadecanoyl-phosphatidate cytidylyltransferase, EC 2.7.7.41
   CTP + 1,2-diisopentadecanoyl-sn-glycerol 3-phosphate <=> PPi + H+ + CDP-1,2-diisopentadecanoylglycerol  (cytosol)
   Genes: RLEG3_RS32990 and RLEG3_RS09090

35. isopentadecanoyl-CDPdiacylglycerol:sn-glycerol-3-phosphate 3-phosphatidyltransferase, EC 2.7.8.5
   Glycerol-3-phosphate + CDP-1,2-diisopentadecanoylglycerol <=> CMP + Diisopentadecanoylphosphatidylglycerophosphate  (cytosol)
   Genes: RLEG3_RS15685 and RLEG3_RS06390 and RLEG3_RS32980

36. isopentadecanoyl-Phosphatidylglycerophosphate phosphohydrolase, EC 3.1.3.27
   H2O + Diisopentadecanoylphosphatidylglycerophosphate => Phosphate + H+ + Diisopentadecanoylphosphatidylglycerol  (cytosol)
   Genes: RLEG3_RS21305

37. isopentadecanoyl-CDPdiacylglycerol-serine O-phosphatidyltransferase, EC 2.7.8.8
   L-Serine + CDP-1,2-diisopentadecanoylglycerol => CMP + 2 H+ + Diisopentadecanoylphosphatidylserine  (cytosol)
   Genes: RLEG3_RS06115

38. isopentadecanoyl-phosphatidylserine decarboxylase, EC 4.1.1.65
   2 H+ + Diisopentadecanoylphosphatidylserine <=> CO2 + Diisopentadecanoylphosphatidylethanolamine  (cytosol)
   Genes: RLEG3_RS06120

39. 2-methylbutanoyl-CoA:[acyl-carrier-protein] transferase, EC 2.3.1.0
   2-Methylbutyryl-CoA + ACP <=> CoA + H+ + 2-methylbutyryl-ACP  (cytosol)
   Genes: RLEG3_RS06245

40. 4-methyl-3-oxo-hexanoyl-ACP:malonyl-[acyl-carrier-protein] C-acyltransferase (decarboxylating), EC 2.3.1.0
   Malonyl-acyl-carrierprotein- + 2-methylbutyryl-ACP => CO2 + ACP + 4-methyl-3-oxo-hexanoyl-ACP  (cytosol)
   Genes: RLEG3_RS06260 and RLEG3_RS29480 and RLEG3_RS06705 and RLEG3_RS12000 and RLEG3_RS12005 and RLEG3_RS09940

41. 2-methylpropionyl-CoA:[acyl-carrier-protein] transferase, EC 2.3.1.0
   Isobutyryl-CoA + ACP <=> CoA + H+ + isobutyryl-ACP  (cytosol)
   Genes: RLEG3_RS06245

42. 2-methylpropionyl-ACP:malonyl-[acyl-carrier-protein] C-acyltransferase (decarboxylating), EC 2.3.1.0
   Malonyl-acyl-carrierprotein- + isobutyryl-ACP => CO2 + ACP + 4-methyl-3-oxo-pentanoyl-ACP  (cytosol)
   Genes: RLEG3_RS06260 and RLEG3_RS29480 and RLEG3_RS06705 and RLEG3_RS12000 and RLEG3_RS12005 and RLEG3_RS09940

43. 14-methyl-hexa-decanoyl-ACP:[acyl-carrier-protein] transferase, EC 2.3.1.0
   CoA + 2 H+ + 14-methyl-hexa-decanoyl-ACP <=> fa12coa + ACP  (cytosol)
   Genes: RLEG3_RS06245

44. anteisoheptadecanoyl-1-acylglycerol-3-phosphate O-acyltransferase, EC 2.3.1.51
   fa12coa + 1-anteisoheptadecanoyl-sn-glycerol 3-phosphate => CoA + H+ + 1,2-dianteisoheptadecanoyl-sn-glycerol 3-phosphate  (cytosol)
   Genes: RLEG3_RS19660 and RLEG3_RS32985 and RLEG3_RS00105

45. anteisoheptadecanoyl-Diacylglycerol kinase, EC 2.7.1.107
   ATP + 1,2-Dianteisoheptadecanoyl-sn-glycerol <=> ADP + 1,2-dianteisoheptadecanoyl-sn-glycerol 3-phosphate  (cytosol)
   Genes: RLEG3_RS11790

46. anteisoheptadecanoyl-phosphatidate cytidylyltransferase, EC 2.7.7.41
   CTP + 1,2-dianteisoheptadecanoyl-sn-glycerol 3-phosphate <=> PPi + H+ + CDP-1,2-dianteisoheptadecanoylglycerol  (cytosol)
   Genes: RLEG3_RS32990 and RLEG3_RS09090

47. anteisoheptadecanoyl-CDPdiacylglycerol-serine O-phosphatidyltransferase, EC 2.7.8.8
   L-Serine + CDP-1,2-dianteisoheptadecanoylglycerol => CMP + 2 H+ + Dianteisoheptadecanoylphosphatidylserine  (cytosol)
   Genes: RLEG3_RS06115

48. anteisoheptadecanoyl-phosphatidylserine decarboxylase, EC 4.1.1.65
   2 H+ + Dianteisoheptadecanoylphosphatidylserine <=> CO2 + Dianteisoheptadecanoylphosphatidylethanolamine  (cytosol)
   Genes: RLEG3_RS06120

49. anteisoheptadecanoyl-CDPdiacylglycerol:sn-glycerol-3-phosphate 3-phosphatidyltransferase, EC 2.7.8.5
   Glycerol-3-phosphate + CDP-1,2-dianteisoheptadecanoylglycerol <=> CMP + Dianteisoheptadecanoylphosphatidylglycerophosphate  (cytosol)
   Genes: RLEG3_RS15685 and RLEG3_RS06390 and RLEG3_RS32980

50. anteisoheptadecanoyl-Phosphatidylglycerophosphate phosphohydrolase, EC 3.1.3.27
   H2O + Dianteisoheptadecanoylphosphatidylglycerophosphate => Phosphate + H+ + Dianteisoheptadecanoylphosphatidylglycerol  (cytosol)
   Genes: RLEG3_RS21305

51. anteisoheptadecanoyl-glycerol-3-phosphate O-acyltransferase, EC 2.3.1.15
   Glycerol-3-phosphate + fa12coa => CoA + 1-anteisoheptadecanoyl-sn-glycerol 3-phosphate  (cytosol)
   Genes: RLEG3_RS06700 and RLEG3_RS07220

52. 12-methyl-tetra-decanoyl-ACP:[acyl-carrier-protein] transferase, EC 2.3.1.0
   CoA + 2 H+ + 12-methyl-tetra-decanoyl-ACP <=> fa4coa + ACP  (cytosol)
   Genes: RLEG3_RS06245

53. anteisopentadecanoyl-glycerol-3-phosphate O-acyltransferase, EC 2.3.1.15
   Glycerol-3-phosphate + fa4coa => CoA + 1-anteisopentadecanoyl-sn-glycerol 3-phosphate  (cytosol)
   Genes: RLEG3_RS06700 and RLEG3_RS07220

54. anteisopentadecanoyl-1-acylglycerol-3-phosphate O-acyltransferase, EC 2.3.1.51
   fa4coa + 1-anteisopentadecanoyl-sn-glycerol 3-phosphate => CoA + H+ + 1,2-dianteisopentadecanoyl-sn-glycerol 3-phosphate  (cytosol)
   Genes: RLEG3_RS19660 and RLEG3_RS32985 and RLEG3_RS00105

55. anteisopentadecanoyl-phosphatidate cytidylyltransferase, EC 2.7.7.41
   CTP + 1,2-dianteisopentadecanoyl-sn-glycerol 3-phosphate <=> PPi + H+ + CDP-1,2-dianteisopentadecanoylglycerol  (cytosol)
   Genes: RLEG3_RS32990 and RLEG3_RS09090

56. anteisopentadecanoyl-CDPdiacylglycerol-serine O-phosphatidyltransferase, EC 2.7.8.8
   L-Serine + CDP-1,2-dianteisopentadecanoylglycerol => CMP + 2 H+ + Dianteisopentadecanoylphosphatidylserine  (cytosol)
   Genes: RLEG3_RS06115

57. anteisopentadecanoyl-phosphatidylserine decarboxylase, EC 4.1.1.65
   2 H+ + Dianteisopentadecanoylphosphatidylserine <=> CO2 + Dianteisopentadecanoylphosphatidylethanolamine  (cytosol)
   Genes: RLEG3_RS06120

58. anteisopentadecanoyl-CDPdiacylglycerol:sn-glycerol-3-phosphate 3-phosphatidyltransferase, EC 2.7.8.5
   Glycerol-3-phosphate + CDP-1,2-dianteisopentadecanoylglycerol <=> CMP + Dianteisopentadecanoylphosphatidylglycerophosphate  (cytosol)
   Genes: RLEG3_RS15685 and RLEG3_RS06390 and RLEG3_RS32980

59. anteisopentadecanoyl-Phosphatidylglycerophosphate phosphohydrolase, EC 3.1.3.27
   H2O + Dianteisopentadecanoylphosphatidylglycerophosphate => Phosphate + H+ + Dianteisopentadecanoylphosphatidylglycerol  (cytosol)
   Genes: RLEG3_RS21305

60. anteisopentadecanoyl-Diacylglycerol kinase, EC 2.7.1.107
   ATP + 1,2-Dianteisopentadecanoyl-sn-glycerol <=> ADP + 1,2-dianteisopentadecanoyl-sn-glycerol 3-phosphate  (cytosol)
   Genes: RLEG3_RS11790

61. 12-methyl-tridecanoyl-ACP:[acyl-carrier-protein] transferase, EC 2.3.1.0
   CoA + 2 H+ + 12-methyl-tridecanoyl-ACP <=> fa1coa + ACP  (cytosol)
   Genes: RLEG3_RS06245

62. isotetradecanoyl-1-acylglycerol-3-phosphate O-acyltransferase, EC 2.3.1.51
   fa1coa + 1-isotetradecanoyl-sn-glycerol 3-phosphate => CoA + H+ + 1,2-diisotetradecanoyl-sn-glycerol 3-phosphate  (cytosol)
   Genes: RLEG3_RS19660 and RLEG3_RS32985 and RLEG3_RS00105

63. isotetradecanoyl-phosphatidate cytidylyltransferase, EC 2.7.7.41
   CTP + 1,2-diisotetradecanoyl-sn-glycerol 3-phosphate <=> PPi + H+ + CDP-1,2-diisotetradecanoylglycerol  (cytosol)
   Genes: RLEG3_RS32990 and RLEG3_RS09090

64. isotetradecanoyl-CDPdiacylglycerol-serine O-phosphatidyltransferase, EC 2.7.8.8
   L-Serine + CDP-1,2-diisotetradecanoylglycerol => CMP + 2 H+ + Diisotetradecanoylphosphatidylserine  (cytosol)
   Genes: RLEG3_RS06115

65. isotetradecanoyl-phosphatidylserine decarboxylase, EC 4.1.1.65
   2 H+ + Diisotetradecanoylphosphatidylserine <=> CO2 + Diisotetradecanoylphosphatidylethanolamine  (cytosol)
   Genes: RLEG3_RS06120

66. isotetradecanoyl-CDPdiacylglycerol:sn-glycerol-3-phosphate 3-phosphatidyltransferase, EC 2.7.8.5
   Glycerol-3-phosphate + CDP-1,2-diisotetradecanoylglycerol <=> CMP + Diisotetradecanoylphosphatidylglycerophosphate  (cytosol)
   Genes: RLEG3_RS15685 and RLEG3_RS06390 and RLEG3_RS32980

67. isotetradecanoyl-Phosphatidylglycerophosphate phosphohydrolase, EC 3.1.3.27
   H2O + Diisotetradecanoylphosphatidylglycerophosphate => Phosphate + H+ + Diisotetradecanoylphosphatidylglycerol  (cytosol)
   Genes: RLEG3_RS21305

68. isotetradecanoyl-Diacylglycerol kinase, EC 2.7.1.107
   ATP + 1,2-Diisotetradecanoyl-sn-glycerol <=> ADP + 1,2-diisotetradecanoyl-sn-glycerol 3-phosphate  (cytosol)
   Genes: RLEG3_RS11790

69. isotetradecanoyl-glycerol-3-phosphate O-acyltransferase, EC 2.3.1.15
   Glycerol-3-phosphate + fa1coa => CoA + 1-isotetradecanoyl-sn-glycerol 3-phosphate  (cytosol)
   Genes: RLEG3_RS06700 and RLEG3_RS07220

70. 15-methyl-hexa-decanoyl-ACP:[acyl-carrier-protein] transferase, EC 2.3.1.0
   CoA + 2 H+ + 15-methyl-hexa-decanoyl-ACP <=> fa11coa + ACP  (cytosol)
   Genes: RLEG3_RS06245

71. isoheptadecanoyl-glycerol-3-phosphate O-acyltransferase, EC 2.3.1.15
   Glycerol-3-phosphate + fa11coa => CoA + 1-isoheptadecanoyl-sn-glycerol 3-phosphate  (cytosol)
   Genes: RLEG3_RS06700 and RLEG3_RS07220

72. isoheptadecanoyl-1-acylglycerol-3-phosphate O-acyltransferase, EC 2.3.1.51
   fa11coa + 1-isoheptadecanoyl-sn-glycerol 3-phosphate => CoA + H+ + 1,2-diisoheptadecanoyl-sn-glycerol 3-phosphate  (cytosol)
   Genes: RLEG3_RS32985 and RLEG3_RS19660 and RLEG3_RS00105

73. isoheptadecanoyl-Diacylglycerol kinase, EC 2.7.1.107
   ATP + 1,2-Diisoheptadecanoyl-sn-glycerol <=> ADP + 1,2-diisoheptadecanoyl-sn-glycerol 3-phosphate  (cytosol)
   Genes: RLEG3_RS11790

74. isoheptadecanoyl-phosphatidate cytidylyltransferase, EC 2.7.7.41
   CTP + 1,2-diisoheptadecanoyl-sn-glycerol 3-phosphate <=> PPi + H+ + CDP-1,2-diisoheptadecanoylglycerol  (cytosol)
   Genes: RLEG3_RS32990 and RLEG3_RS09090

75. isoheptadecanoyl-CDPdiacylglycerol-serine O-phosphatidyltransferase, EC 2.7.8.8
   L-Serine + CDP-1,2-diisoheptadecanoylglycerol => CMP + 2 H+ + Diisoheptadecanoylphosphatidylserine  (cytosol)
   Genes: RLEG3_RS06115

76. isoheptadecanoyl-phosphatidylserine decarboxylase, EC 4.1.1.65
   2 H+ + Diisoheptadecanoylphosphatidylserine <=> CO2 + Diisoheptadecanoylphosphatidylethanolamine  (cytosol)
   Genes: RLEG3_RS06120

77. isoheptadecanoyl-CDPdiacylglycerol:sn-glycerol-3-phosphate 3-phosphatidyltransferase, EC 2.7.8.5
   Glycerol-3-phosphate + CDP-1,2-diisoheptadecanoylglycerol <=> CMP + Diisoheptadecanoylphosphatidylglycerophosphate  (cytosol)
   Genes: RLEG3_RS15685 and RLEG3_RS06390 and RLEG3_RS32980

78. isoheptadecanoyl-Phosphatidylglycerophosphate phosphohydrolase, EC 3.1.3.27
   H2O + Diisoheptadecanoylphosphatidylglycerophosphate => Phosphate + H+ + Diisoheptadecanoylphosphatidylglycerol  (cytosol)
   Genes: RLEG3_RS21305

79. 3-methylbutanoyl-CoA:[acyl-carrier-protein] transferase, EC 2.3.1.0
   Isovaleryl-CoA + ACP <=> CoA + H+ + isovaleryl-ACP  (cytosol)
   Genes: RLEG3_RS06245

80. 3-methylbutanoyl-ACP:malonyl-[acyl-carrier-protein] C-acyltransferase (decarboxylating), EC 2.3.1.0
   Malonyl-acyl-carrierprotein- + isovaleryl-ACP => CO2 + ACP + 5-methyl-3-oxo-hexanoyl-ACP  (cytosol)
   Genes: RLEG3_RS06260 and RLEG3_RS29480 and RLEG3_RS06705 and RLEG3_RS12000 and RLEG3_RS12005 and RLEG3_RS09940

81. 5-methyl-3-oxo-hexanoyl-ACP:NADP+ oxidoreductase, EC 1.1.1.0
   NADPH + H+ + 5-methyl-3-oxo-hexanoyl-ACP <=> NADP + 5-methyl-3-hydroxy-hexanoyl-ACP  (cytosol)
   Genes: RLEG3_RS17095 and RLEG3_RS19980 and RLEG3_RS23445 and RLEG3_RS01310 and RLEG3_RS00540 and RLEG3_RS09340 and RLEG3_RS07785 and RLEG3_RS16790 and RLEG3_RS09350 and RLEG3_RS23665 and RLEG3_RS25525 and RLEG3_RS11525 and RLEG3_RS17065 and RLEG3_RS30030 and RLEG3_RS02880 and RLEG3_RS32940 and RLEG3_RS11515 and RLEG3_RS05465 and RLEG3_RS27500 and RLEG3_RS29555 and RLEG3_RS03180 and RLEG3_RS06250 and RLEG3_RS13495

82. 5-methyl-3-hydroxy-hexanoyl-ACP hydro-lyase, EC 4.2.1.0
   5-methyl-3-hydroxy-hexanoyl-ACP => H2O + 5-methyl-trans-hex-2-enoyl-ACP  (cytosol)

83. 5-methyl-trans-hex-2-enoyl-ACP:NADP+ oxidoreductase (A-specific), EC 1.3.1.0
   NADPH + H+ + 5-methyl-trans-hex-2-enoyl-ACP => NADP + 5-methyl-hexanoyl-ACP  (cytosol)
   Genes: RLEG3_RS00585 and RLEG3_RS00560 and RLEG3_RS17465 and RLEG3_RS17305 and RLEG3_RS16725

84. 5-methyl-hexanoyl-ACP:malonyl-[acyl-carrier-protein] C-acyltransferase (decarboxylating), EC 2.3.1.0
   Malonyl-acyl-carrierprotein- + 5-methyl-hexanoyl-ACP => CO2 + ACP + 7-methyl-3-oxo-octanoyl-ACP  (cytosol)
   Genes: RLEG3_RS06260 and RLEG3_RS29480 and RLEG3_RS06705 and RLEG3_RS12000 and RLEG3_RS12005 and RLEG3_RS09940

85. 7-methyl-3-oxo-octanoyl-ACP:NADP+ oxidoreductase, EC 1.1.1.0
   NADPH + H+ + 7-methyl-3-oxo-octanoyl-ACP <=> NADP + 7-methyl-3-hydroxy-octanoyl-ACP  (cytosol)
   Genes: RLEG3_RS17095 and RLEG3_RS19980 and RLEG3_RS23445 and RLEG3_RS01310 and RLEG3_RS00540 and RLEG3_RS09340 and RLEG3_RS07785 and RLEG3_RS16790 and RLEG3_RS09350 and RLEG3_RS23665 and RLEG3_RS25525 and RLEG3_RS11525 and RLEG3_RS17065 and RLEG3_RS30030 and RLEG3_RS02880 and RLEG3_RS32940 and RLEG3_RS11515 and RLEG3_RS05465 and RLEG3_RS27500 and RLEG3_RS29555 and RLEG3_RS03180 and RLEG3_RS06250 and RLEG3_RS13495

86. 7-methyl-3-hydroxy-octanoyl-ACP hydro-lyase, EC 4.2.1.0
   7-methyl-3-hydroxy-octanoyl-ACP => H2O + 7-methyl-trans-oct-2-enoyl-ACP  (cytosol)

87. 7-methyl-trans-oct-2-enoyl-ACP:NAD+ oxidoreductase (A-specific), EC 1.3.1.0
   NADH + H+ + 7-methyl-trans-oct-2-enoyl-ACP => NAD + 7-methyl-octanoyl-ACP  (cytosol)
   Genes: RLEG3_RS22225 and RLEG3_RS03345

88. 7-methyl-octanoyl-ACP:malonyl-[acyl-carrier-protein] C-acyltransferase (decarboxylating), EC 2.3.1.0
   Malonyl-acyl-carrierprotein- + 7-methyl-octanoyl-ACP => CO2 + ACP + 9-methyl-3-oxo-decanoyl-ACP  (cytosol)
   Genes: RLEG3_RS06260 and RLEG3_RS29480 and RLEG3_RS06705 and RLEG3_RS12000 and RLEG3_RS12005 and RLEG3_RS09940

89. 9-methyl-3-oxo-decanoyl-ACP:NADP+ oxidoreductase, EC 1.1.1.0
   NADPH + H+ + 9-methyl-3-oxo-decanoyl-ACP <=> NADP + 9-methyl-3-hydroxy-decanoyl-ACP  (cytosol)
   Genes: RLEG3_RS17095 and RLEG3_RS19980 and RLEG3_RS23445 and RLEG3_RS01310 and RLEG3_RS00540 and RLEG3_RS09340 and RLEG3_RS07785 and RLEG3_RS16790 and RLEG3_RS09350 and RLEG3_RS23665 and RLEG3_RS25525 and RLEG3_RS11525 and RLEG3_RS17065 and RLEG3_RS30030 and RLEG3_RS02880 and RLEG3_RS32940 and RLEG3_RS11515 and RLEG3_RS05465 and RLEG3_RS27500 and RLEG3_RS29555 and RLEG3_RS03180 and RLEG3_RS06250 and RLEG3_RS13495

90. 9-methyl-3-hydroxy-decanoyl-ACP hydro-lyase, EC 4.2.1.0
   9-methyl-3-hydroxy-decanoyl-ACP => H2O + 9-methyl-trans-dec-2-enoyl-ACP  (cytosol)

91. 9-methyl-trans-dec-2-enoyl-ACP:NAD+ oxidoreductase (A-specific), EC 1.3.1.0
   NADH + H+ + 9-methyl-trans-dec-2-enoyl-ACP => NAD + 9-methyl-decanoyl-ACP  (cytosol)
   Genes: RLEG3_RS22225 and RLEG3_RS03345

92. 9-methyl-decanoyl-ACP:malonyl-[acyl-carrier-protein] C-acyltransferase (decarboxylating), EC 2.3.1.0
   Malonyl-acyl-carrierprotein- + 9-methyl-decanoyl-ACP => CO2 + ACP + 11-methyl-3-oxo-dodecanoyl-ACP  (cytosol)
   Genes: RLEG3_RS06260 and RLEG3_RS29480 and RLEG3_RS06705 and RLEG3_RS12000 and RLEG3_RS12005 and RLEG3_RS09940

93. 11-methyl-3-oxo-dodecanoyl-ACP:NADP+ oxidoreductase, EC 1.1.1.0
   NADPH + H+ + 11-methyl-3-oxo-dodecanoyl-ACP <=> NADP + 11-methyl-3-hydroxy-dodecanoyl-ACP  (cytosol)
   Genes: RLEG3_RS17095 and RLEG3_RS19980 and RLEG3_RS23445 and RLEG3_RS01310 and RLEG3_RS00540 and RLEG3_RS09340 and RLEG3_RS07785 and RLEG3_RS16790 and RLEG3_RS09350 and RLEG3_RS23665 and RLEG3_RS25525 and RLEG3_RS11525 and RLEG3_RS17065 and RLEG3_RS30030 and RLEG3_RS02880 and RLEG3_RS32940 and RLEG3_RS11515 and RLEG3_RS05465 and RLEG3_RS27500 and RLEG3_RS29555 and RLEG3_RS03180 and RLEG3_RS06250 and RLEG3_RS13495

94. 11-methyl-3-hydroxy-dodecanoyl-ACP hydro-lyase, EC 4.2.1.0
   11-methyl-3-hydroxy-dodecanoyl-ACP => H2O + 11-methyl-trans-dodec-2-enoyl-ACP  (cytosol)

95. 11-methyl-trans-dodec-2-enoyl-ACP:NAD+ oxidoreductase (A-specific), EC 1.3.1.0
   NADH + H+ + 11-methyl-trans-dodec-2-enoyl-ACP => NAD + 11-methyl-dodecanoyl-ACP  (cytosol)
   Genes: RLEG3_RS22225 and RLEG3_RS03345

96. 11-methyl-dodecanoyl-ACP:malonyl-[acyl-carrier-protein] C-acyltransferase (decarboxylating), EC 2.3.1.0
   Malonyl-acyl-carrierprotein- + 11-methyl-dodecanoyl-ACP => CO2 + ACP + 13-methyl-3-oxo-tetra-decanoyl-ACP  (cytosol)
   Genes: RLEG3_RS06260 and RLEG3_RS29480 and RLEG3_RS06705 and RLEG3_RS12000 and RLEG3_RS12005 and RLEG3_RS09940

97. 13-methyl-3-oxo-tetra-decanoyl-ACP:NADP+ oxidoreductase, EC 1.1.1.0
   NADPH + H+ + 13-methyl-3-oxo-tetra-decanoyl-ACP <=> NADP + 13-methyl-3-hydroxy-tetra-decanoyl-ACP  (cytosol)
   Genes: RLEG3_RS17095 and RLEG3_RS19980 and RLEG3_RS23445 and RLEG3_RS01310 and RLEG3_RS00540 and RLEG3_RS09340 and RLEG3_RS07785 and RLEG3_RS16790 and RLEG3_RS09350 and RLEG3_RS23665 and RLEG3_RS25525 and RLEG3_RS11525 and RLEG3_RS17065 and RLEG3_RS30030 and RLEG3_RS02880 and RLEG3_RS32940 and RLEG3_RS11515 and RLEG3_RS05465 and RLEG3_RS27500 and RLEG3_RS29555 and RLEG3_RS03180 and RLEG3_RS06250 and RLEG3_RS13495

98. 13-methyl-3-hydroxy-tetra-decanoyl-ACP hydro-lyase, EC 4.2.1.0
   13-methyl-3-hydroxy-tetra-decanoyl-ACP => H2O + 13-methyl-trans-tetra-dec-2-enoyl-ACP  (cytosol)

99. 13-methyl-trans-tetra-dec-2-enoyl-ACP:NAD+ oxidoreductase (A-specific), EC 1.3.1.0
   NADH + H+ + 13-methyl-trans-tetra-dec-2-enoyl-ACP => NAD + 13-methyl-tetra-decanoyl-ACP  (cytosol)
   Genes: RLEG3_RS22225 and RLEG3_RS03345

100. 13-methyl-tetra-decanoyl-ACP:malonyl-[acyl-carrier-protein] C-acyltransferase (decarboxylating), EC 2.3.1.0
   Malonyl-acyl-carrierprotein- + 13-methyl-tetra-decanoyl-ACP => CO2 + ACP + 15-methyl-3-oxo-hexa-decanoyl-ACP  (cytosol)
   Genes: RLEG3_RS06260 and RLEG3_RS29480 and RLEG3_RS06705 and RLEG3_RS12000 and RLEG3_RS12005 and RLEG3_RS09940

101. 15-methyl-3-oxo-hexa-decanoyl-ACP:NADP+ oxidoreductase, EC 1.1.1.0
   NADPH + H+ + 15-methyl-3-oxo-hexa-decanoyl-ACP <=> NADP + 15-methyl-3-hydroxy-hexa-decanoyl-ACP  (cytosol)
   Genes: RLEG3_RS17095 and RLEG3_RS19980 and RLEG3_RS23445 and RLEG3_RS01310 and RLEG3_RS00540 and RLEG3_RS09340 and RLEG3_RS07785 and RLEG3_RS16790 and RLEG3_RS09350 and RLEG3_RS23665 and RLEG3_RS25525 and RLEG3_RS11525 and RLEG3_RS17065 and RLEG3_RS30030 and RLEG3_RS02880 and RLEG3_RS32940 and RLEG3_RS11515 and RLEG3_RS05465 and RLEG3_RS27500 and RLEG3_RS29555 and RLEG3_RS03180 and RLEG3_RS06250 and RLEG3_RS13495

102. 15-methyl-3-hydroxy-hexa-decanoyl-ACP hydro-lyase, EC 4.2.1.0
   15-methyl-3-hydroxy-hexa-decanoyl-ACP => H2O + 15-methyl-trans-hexa-dec-2-enoyl-ACP  (cytosol)

103. 15-methyl-trans-hexa-dec-2-enoyl-ACP:NADP+ oxidoreductase (A-specific), EC 1.3.1.0
   NADPH + H+ + 15-methyl-trans-hexa-dec-2-enoyl-ACP => NADP + 15-methyl-hexa-decanoyl-ACP  (cytosol)
   Genes: RLEG3_RS00585 and RLEG3_RS00560 and RLEG3_RS17465 and RLEG3_RS17305 and RLEG3_RS16725

104. 15-methyl-trans-hexa-dec-2-enoyl-ACP:NAD+ oxidoreductase (A-specific), EC 1.3.1.0
   NADH + H+ + 15-methyl-trans-hexa-dec-2-enoyl-ACP => NAD + 15-methyl-hexa-decanoyl-ACP  (cytosol)
   Genes: RLEG3_RS22225 and RLEG3_RS03345

105. 13-methyl-trans-tetra-dec-2-enoyl-ACP:NADP+ oxidoreductase (A-specific), EC 1.3.1.0
   NADPH + H+ + 13-methyl-trans-tetra-dec-2-enoyl-ACP => NADP + 13-methyl-tetra-decanoyl-ACP  (cytosol)
   Genes: RLEG3_RS00585 and RLEG3_RS00560 and RLEG3_RS17465 and RLEG3_RS17305 and RLEG3_RS16725

106. 11-methyl-trans-dodec-2-enoyl-ACP:NADP+ oxidoreductase (A-specific), EC 1.3.1.0
   NADPH + H+ + 11-methyl-trans-dodec-2-enoyl-ACP => NADP + 11-methyl-dodecanoyl-ACP  (cytosol)
   Genes: RLEG3_RS00585 and RLEG3_RS00560 and RLEG3_RS17465 and RLEG3_RS17305 and RLEG3_RS16725

107. 9-methyl-trans-dec-2-enoyl-ACP:NADP+ oxidoreductase (A-specific), EC 1.3.1.0
   NADPH + H+ + 9-methyl-trans-dec-2-enoyl-ACP => NADP + 9-methyl-decanoyl-ACP  (cytosol)
   Genes: RLEG3_RS00585 and RLEG3_RS00560 and RLEG3_RS17465 and RLEG3_RS17305 and RLEG3_RS16725

108. 7-methyl-trans-oct-2-enoyl-ACP:NADP+ oxidoreductase (A-specific), EC 1.3.1.0
   NADPH + H+ + 7-methyl-trans-oct-2-enoyl-ACP => NADP + 7-methyl-octanoyl-ACP  (cytosol)
   Genes: RLEG3_RS00585 and RLEG3_RS00560 and RLEG3_RS17465 and RLEG3_RS17305 and RLEG3_RS16725

109. 5-methyl-trans-hex-2-enoyl-ACP:NAD+ oxidoreductase (A-specific), EC 1.3.1.0
   NADH + H+ + 5-methyl-trans-hex-2-enoyl-ACP => NAD + 5-methyl-hexanoyl-ACP  (cytosol)
   Genes: RLEG3_RS22225 and RLEG3_RS03345

110. 4-methyl-3-oxo-pentanoyl-ACP:NADP+ oxidoreductase, EC 1.1.1.0
   NADPH + H+ + 4-methyl-3-oxo-pentanoyl-ACP <=> NADP + 4-methyl-3-hydroxy-pentanoyl-ACP  (cytosol)
   Genes: RLEG3_RS17095 and RLEG3_RS19980 and RLEG3_RS23445 and RLEG3_RS01310 and RLEG3_RS00540 and RLEG3_RS09340 and RLEG3_RS07785 and RLEG3_RS16790 and RLEG3_RS09350 and RLEG3_RS23665 and RLEG3_RS25525 and RLEG3_RS11525 and RLEG3_RS17065 and RLEG3_RS30030 and RLEG3_RS02880 and RLEG3_RS32940 and RLEG3_RS11515 and RLEG3_RS05465 and RLEG3_RS27500 and RLEG3_RS29555 and RLEG3_RS03180 and RLEG3_RS06250 and RLEG3_RS13495

111. 4-methyl-3-oxo-hexanoyl-ACP:NADP+ oxidoreductase, EC 1.1.1.0
   NADPH + H+ + 4-methyl-3-oxo-hexanoyl-ACP <=> NADP + 4-methyl-3-hydroxy-hexanoyl-ACP  (cytosol)
   Genes: RLEG3_RS17095 and RLEG3_RS19980 and RLEG3_RS23445 and RLEG3_RS01310 and RLEG3_RS00540 and RLEG3_RS09340 and RLEG3_RS07785 and RLEG3_RS16790 and RLEG3_RS09350 and RLEG3_RS23665 and RLEG3_RS25525 and RLEG3_RS11525 and RLEG3_RS17065 and RLEG3_RS30030 and RLEG3_RS02880 and RLEG3_RS32940 and RLEG3_RS11515 and RLEG3_RS05465 and RLEG3_RS27500 and RLEG3_RS29555 and RLEG3_RS03180 and RLEG3_RS06250 and RLEG3_RS13495

112. 4-methyl-3-hydroxy-hexanoyl-ACP hydro-lyase, EC 4.2.1.0
   4-methyl-3-hydroxy-hexanoyl-ACP => H2O + 4-methyl-trans-hex-2-enoyl-ACP  (cytosol)

113. 4-methyl-trans-hex-2-enoyl-ACP:NADP+ oxidoreductase (A-specific), EC 1.3.1.0
   NADPH + H+ + 4-methyl-trans-hex-2-enoyl-ACP => NADP + 4-methyl-hexanoyl-ACP  (cytosol)
   Genes: RLEG3_RS00585 and RLEG3_RS00560 and RLEG3_RS17465 and RLEG3_RS17305 and RLEG3_RS16725

114. 4-methyl-hexanoyl-ACP:malonyl-[acyl-carrier-protein] C-acyltransferase (decarboxylating), EC 2.3.1.0
   Malonyl-acyl-carrierprotein- + 4-methyl-hexanoyl-ACP => CO2 + ACP + 6-methyl-3-oxo-octanoyl-ACP  (cytosol)
   Genes: RLEG3_RS29480 and RLEG3_RS06260 and RLEG3_RS06705 and RLEG3_RS12000 and RLEG3_RS12005 and RLEG3_RS09940

115. 6-methyl-3-oxo-octanoyl-ACP:NADP+ oxidoreductase, EC 1.1.1.0
   NADPH + H+ + 6-methyl-3-oxo-octanoyl-ACP <=> NADP + 6-methyl-3-hydroxy-octanoyl-ACP  (cytosol)
   Genes: RLEG3_RS17095 and RLEG3_RS19980 and RLEG3_RS23445 and RLEG3_RS01310 and RLEG3_RS00540 and RLEG3_RS09340 and RLEG3_RS07785 and RLEG3_RS16790 and RLEG3_RS09350 and RLEG3_RS23665 and RLEG3_RS25525 and RLEG3_RS11525 and RLEG3_RS17065 and RLEG3_RS30030 and RLEG3_RS02880 and RLEG3_RS32940 and RLEG3_RS11515 and RLEG3_RS05465 and RLEG3_RS27500 and RLEG3_RS29555 and RLEG3_RS03180 and RLEG3_RS06250 and RLEG3_RS13495